# Metabolic pathways - Streptomyces lunaelactis (part 5 of 8)
KEGG pathway slk01100
Organism: Streptomyces lunaelactis (Prokaryotes > Bacteria > Actinomycetota > Streptomyces)
Genes are placed on KEGG's reference pathway by orthology. The organism may not use every step.

[Further reactions]
  Octanoyl-[acp] + Malonyl-[acyl-carrier protein] <=> 3-Oxodecanoyl-[acp]. Octanoyl-[acp] + Malonyl-[acyl-carrier protein] <=> 3-Oxodecanoyl-[acp] + CO2 + Acyl-carrier protein (R04960, EC 2.3.1.179). Catalysed by 3-oxoacyl-[acyl-carrier-protein] synthase II: SLUN_06225, fabF, SLUN_33490.
  3-Oxodecanoyl-[acp] <=> (3R)-3-Hydroxydecanoyl-[acyl-carrier protein]. (3R)-3-Hydroxydecanoyl-[acyl-carrier protein] + NADP+ <=> 3-Oxodecanoyl-[acp] + NADPH (R04534, EC 1.1.1.100). Catalysed by 3-oxoacyl-[acyl-carrier protein] reductase: SLUN_05955, fabG, SLUN_08845, SLUN_29160, SLUN_32175, SLUN_33510, SLUN_33560.
  Decanoyl-[acp] + Malonyl-[acyl-carrier protein] <=> 3-Oxododecanoyl-[acp]. Decanoyl-[acp] + Malonyl-[acyl-carrier protein] <=> 3-Oxododecanoyl-[acp] + CO2 + Acyl-carrier protein (R04963, EC 2.3.1.179). Catalysed by 3-oxoacyl-[acyl-carrier-protein] synthase II: SLUN_06225, fabF, SLUN_33490.
  3-Oxododecanoyl-[acp] <=> (3R)-3-Hydroxydodecanoyl-[acyl-carrier protein]. (3R)-3-Hydroxydodecanoyl-[acyl-carrier protein] + NADP+ <=> 3-Oxododecanoyl-[acp] + NADPH + H+ (R04964, EC 1.1.1.100). Catalysed by 3-oxoacyl-[acyl-carrier protein] reductase: SLUN_05955, fabG, SLUN_08845, SLUN_29160, SLUN_32175, SLUN_33510, SLUN_33560.
  Dodecanoyl-[acyl-carrier protein] + Malonyl-[acyl-carrier protein] <=> 3-Oxotetradecanoyl-[acp]. Dodecanoyl-[acyl-carrier protein] + Malonyl-[acyl-carrier protein] <=> 3-Oxotetradecanoyl-[acp] + CO2 + Acyl-carrier protein (R04726, EC 2.3.1.179). Catalysed by 3-oxoacyl-[acyl-carrier-protein] synthase II: SLUN_06225, fabF, SLUN_33490.
  3-Oxotetradecanoyl-[acp] <=> (3R)-3-Hydroxytetradecanoyl-[acyl-carrier protein]. (3R)-3-Hydroxytetradecanoyl-[acyl-carrier protein] + NADP+ <=> 3-Oxotetradecanoyl-[acp] + NADPH + H+ (R04566, EC 1.1.1.100). Catalysed by 3-oxoacyl-[acyl-carrier protein] reductase: SLUN_05955, fabG, SLUN_08845, SLUN_29160, SLUN_32175, SLUN_33510, SLUN_33560.
  Tetradecanoyl-[acp] + Malonyl-[acyl-carrier protein] <=> 3-Oxohexadecanoyl-[acp]. Tetradecanoyl-[acp] + Malonyl-[acyl-carrier protein] <=> 3-Oxohexadecanoyl-[acp] + CO2 + Acyl-carrier protein (R04968, EC 2.3.1.179). Catalysed by 3-oxoacyl-[acyl-carrier-protein] synthase II: SLUN_06225, fabF, SLUN_33490.
  3-Oxohexadecanoyl-[acp] <=> (3R)-3-Hydroxypalmitoyl-[acyl-carrier protein]. (3R)-3-Hydroxypalmitoyl-[acyl-carrier protein] + NADP+ <=> 3-Oxohexadecanoyl-[acp] + NADPH + H+ (R04543, EC 1.1.1.100). Catalysed by 3-oxoacyl-[acyl-carrier protein] reductase: SLUN_05955, fabG, SLUN_08845, SLUN_29160, SLUN_32175, SLUN_33510, SLUN_33560.
  (25R)-3alpha,7alpha,12alpha-Trihydroxy-5beta-cholestan-26-oyl-CoA <=> (25S)-3alpha,7alpha,12alpha-Trihydroxy-5beta-cholestan-26-oyl-CoA (R08734, EC 5.1.99.4). Catalysed by alpha-methylacyl-CoA racemase: SLUN_33960.
  (25R)-3alpha,7alpha-Dihydroxy-5beta-cholestanoyl-CoA <=> (25S)-3alpha,7alpha-Dihydroxy-5beta-cholestanoyl-CoA (R08739, EC 5.1.99.4). Catalysed by alpha-methylacyl-CoA racemase: SLUN_33960.
  3-Oxopropanoate <=> 3-Hydroxypropanoate. 3-Hydroxypropanoate + NADP+ <=> 3-Oxopropanoate + NADPH + H+ (R09289, EC 1.1.1.-). Catalysed by 3-hydroxypropanoate dehydrogenase: SLUN_25720.
  3-Hydroxypropionyl-CoA <=> Propenoyl-CoA. 3-Hydroxypropionyl-CoA <=> Propenoyl-CoA + H2O (R03045, EC 4.2.1.17). Catalysed by enoyl-CoA hydratase: SLUN_27680; 3-hydroxyacyl-CoA dehydrogenase / enoyl-CoA hydratase / 3-hydroxybutyryl-CoA epimerase: SLUN_33975.
  Long-chain trans-2-enoyl-[acyl-carrier protein] => Long-chain acyl-[acyl-carrier protein]. Long-chain acyl-[acyl-carrier protein] + NAD+ <=> Long-chain trans-2-enoyl-[acyl-carrier protein] + NADH + H+ (R13261, EC 1.3.1.118). Catalysed by meromycolic acid enoyl-[acyl-carrier protein] reductase: SLUN_08725.
  Very-long-chain trans-2-enoyl-[acyl-carrier protein] => Very-long-chain acyl-[acyl-carrier protein]. Very-long-chain acyl-[acyl-carrier protein] + NAD+ <=> Very-long-chain trans-2-enoyl-[acyl-carrier protein] + NADH + H+ (R13265, EC 1.3.1.118). Catalysed by meromycolic acid enoyl-[acyl-carrier protein] reductase: SLUN_08725.
  Ultra-long-chain mono-unsaturated trans-2-enoyl-[acyl-carrier protein] <=> Ultra-long-chain mono-unsaturated acyl-[acyl-carrier protein]. Ultra-long-chain mono-unsaturated acyl-[acyl-carrier protein] + NAD+ <=> Ultra-long-chain mono-unsaturated trans-2-enoyl-[acyl-carrier protein] + NADH + H+ (R13269, EC 1.3.1.118). Catalysed by meromycolic acid enoyl-[acyl-carrier protein] reductase: SLUN_08725.
  Ultra-long-chain di-unsaturated trans-2-enoyl-[acyl-carrier protein] <=> Ultra-long-chain di-unsaturated acyl-[acyl-carrier protein]. Ultra-long-chain di-unsaturated acyl-[acyl-carrier protein] + NAD+ <=> Ultra-long-chain di-unsaturated trans-2-enoyl-[acyl-carrier protein] + NADH + H+ (R13273, EC 1.3.1.118). Catalysed by meromycolic acid enoyl-[acyl-carrier protein] reductase: SLUN_08725.
  2-Hydroxymuconate semialdehyde <=> 2-Hydroxymuconate. 2-Hydroxymuconate semialdehyde + NAD+ + H2O <=> 2-Hydroxymuconate + NADH + H+ (R02762, EC 1.2.1.85). Catalysed by aminomuconate-semialdehyde/2-hydroxymuconate-6-semialdehyde dehydrogenase: SLUN_38545.
  Acetaldehyde <=> Acetyl-CoA. Acetaldehyde + CoA + NAD+ <=> Acetyl-CoA + NADH + H+ (R00228, EC 1.2.1.10). Catalysed by acetaldehyde dehydrogenase / alcohol dehydrogenase: SLUN_35545.
  2-Hydroxy-5-methyl-cis,cis-muconic semialdehyde <=> 2-Hydroxy-5-methyl-cis,cis-muconate. 2-Hydroxy-5-methyl-cis,cis-muconic semialdehyde + NAD+ + H2O <=> 2-Hydroxy-5-methyl-cis,cis-muconate + NADH + H+ (R05353, EC 1.2.1.85). Catalysed by aminomuconate-semialdehyde/2-hydroxymuconate-6-semialdehyde dehydrogenase: SLUN_38545.
  OPC8-CoA <=> trans-2-Enoyl-OPC8-CoA. OPC8-CoA + FAD <=> trans-2-Enoyl-OPC8-CoA + FADH2 (R07888, EC 1.3.3.6). Catalysed by acyl-CoA oxidase: SLUN_38645.
  3-Oxo-OPC8-CoA <=> OPC6-CoA. OPC6-CoA + Acetyl-CoA <=> CoA + 3-Oxo-OPC8-CoA (R07891, EC 2.3.1.16). Catalysed by acetyl-CoA acyltransferase: SLUN_09855, SLUN_11415, SLUN_11570, SLUN_25810, SLUN_30655.
  OPC6-CoA <=> trans-2-Enoyl-OPC6-CoA. OPC6-CoA + FAD <=> trans-2-Enoyl-OPC6-CoA + FADH2 (R07892, EC 1.3.3.6). Catalysed by acyl-CoA oxidase: SLUN_38645.
  3-Oxo-OPC6-CoA <=> OPC4-CoA. OPC4-CoA + Acetyl-CoA <=> CoA + 3-Oxo-OPC6-CoA (R07895, EC 2.3.1.16). Catalysed by acetyl-CoA acyltransferase: SLUN_09855, SLUN_11415, SLUN_11570, SLUN_25810, SLUN_30655.
  OPC4-CoA <=> trans-2-Enoyl-OPC4-CoA. OPC4-CoA + FAD <=> trans-2-Enoyl-OPC4-CoA + FADH2 (R07896, EC 1.3.3.6). Catalysed by acyl-CoA oxidase: SLUN_38645.
  3-Oxo-OPC4-CoA <=> (+)-7-Isojasmonic acid CoA. (+)-7-Isojasmonic acid CoA + Acetyl-CoA <=> CoA + 3-Oxo-OPC4-CoA (R07899, EC 2.3.1.16). Catalysed by acetyl-CoA acyltransferase: SLUN_09855, SLUN_11415, SLUN_11570, SLUN_25810, SLUN_30655.
  Dolichyl phosphate <=> Dolichyl beta-D-glucosyl phosphate. UDP-glucose + Dolichyl phosphate <=> UDP + Dolichyl beta-D-glucosyl phosphate (R01005, EC 2.4.1.117). Catalysed by dolichyl-phosphate beta-glucosyltransferase: SLUN_02760.
  (2S)-Ethylmalonyl-CoA <=> (2R)-Ethylmalonyl-CoA (R09979, EC 5.1.99.1). Catalysed by methylmalonyl-CoA/ethylmalonyl-CoA epimerase: mce.
  (2R)-Ethylmalonyl-CoA <=> (2S)-Methylsuccinyl-CoA (R09292, EC 5.4.99.63). Catalysed by ethylmalonyl-CoA mutase: SLUN_32570.
  2-Oxoglutarate <=> L-Glutamate. L-Glutamate + NADP+ + H2O <=> 2-Oxoglutarate + Ammonia + NADPH + H+ (R00248, EC 1.4.1.13, 1.4.1.3). Catalysed by glutamate dehydrogenase (NAD(P)+): SLUN_34280; glutamate synthase (NADPH) large chain: SLUN_09905; glutamate synthase (NADPH) small chain: gltD (SLUN_09900), gltD (SLUN_36665).
  D-Erythrose 4-phosphate + Glycerone phosphate <=> Sedoheptulose 1,7-bisphosphate. Sedoheptulose 1,7-bisphosphate <=> Glycerone phosphate + D-Erythrose 4-phosphate (R01829, EC 4.1.2.13). Catalysed by fructose-bisphosphate aldolase, class II: SLUN_17975, SLUN_21475.
  S-Adenosylmethioninamine <=> 5'-Methylthioadenosine. S-Adenosylmethioninamine + Putrescine <=> 5'-Methylthioadenosine + Spermidine (R01920, EC 2.5.1.16). Catalysed by spermidine synthase: SLUN_21455.
  5'-Methylthioadenosine <=> S-Methyl-5-thio-D-ribose 1-phosphate. 5'-Methylthioadenosine + Orthophosphate <=> Adenine + S-Methyl-5-thio-D-ribose 1-phosphate (R01402, EC 2.4.2.28). Catalysed by 5'-methylthioadenosine phosphorylase: SLUN_16445; purine-nucleoside/S-methyl-5'-thioadenosine phosphorylase / adenosine deaminase: SLUN_10180.
  S-Methyl-5-thio-D-ribose 1-phosphate <=> S-Methyl-5-thio-D-ribulose 1-phosphate (R04420, EC 5.3.1.23). Catalysed by methylthioribose-1-phosphate isomerase: mtnA (SLUN_15370).
  Geranylgeranyl diphosphate <=> Prephytoene diphosphate. 2 Geranylgeranyl diphosphate <=> Diphosphate + Prephytoene diphosphate (R02065, EC 2.5.1.32). Catalysed by 15-cis-phytoene synthase: hpnD (SLUN_34160).
  Prephytoene diphosphate <=> 15-cis-Phytoene. Prephytoene diphosphate <=> Diphosphate + 15-cis-Phytoene (R04218, EC 2.5.1.32). Catalysed by 15-cis-phytoene synthase: hpnD.
  trans-Anhydromevalonate 5-phosphate <=> Isopentenyl phosphate. trans-Anhydromevalonate 5-phosphate <=> Isopentenyl phosphate + CO2 (R12895, EC 4.1.1.126). Catalysed by flavin prenyltransferase: SLUN_21360, SLUN_23190.
  Chorismate <=> 2-Amino-2-deoxyisochorismate. 2-Amino-2-deoxyisochorismate + L-Glutamate <=> Chorismate + L-Glutamine (R08956, EC 2.6.1.86). Catalysed by 2-amino-4-deoxychorismate synthase: SLUN_10395.
  5-Methylphenazine-1-carboxylate <=> Pyocyanine. 5-Methylphenazine-1-carboxylate + NADH + Oxygen <=> Pyocyanine + NAD+ + CO2 + H2O (R11346, EC 1.14.13.218). Catalysed by 5-methylphenazine-1-carboxylate 1-monooxygenase: SLUN_27535.
  Dolichyl phosphate D-mannose + [Protein]-L-serine <=> (Man)1 (Ser/Thr)1. Dolichyl phosphate D-mannose + [Protein]-L-serine <=> Dolichyl phosphate + G13027 (R07620, EC 2.4.1.109). Catalysed by dolichyl-phosphate-mannose-protein mannosyltransferase: SLUN_16250.
  CTP + D-Ribitol 5-phosphate <=> CDP-ribitol. CTP + D-Ribitol 5-phosphate <=> Diphosphate + CDP-ribitol (R02921, EC 2.7.7.40). Catalysed by ribitol-5-phosphate 2-dehydrogenase (NADP+) / D-ribitol-5-phosphate cytidylyltransferase: SLUN_13130.
  L-Lysine <=> D-Lysine (R00460, EC 5.1.1.10). Catalysed by amino-acid racemase: SLUN_15755.
  D-Glycerate <=> 2-Phospho-D-glycerate. D-Glycerate + ATP <=> 2-Phospho-D-glycerate + ADP (R08572, EC 2.7.1.165). Catalysed by glycerate 2-kinase: SLUN_32510.
  Pretetramid <=> 6-Methylpretetramide. S-Adenosyl-L-methionine + Pretetramid <=> S-Adenosyl-L-homocysteine + 6-Methylpretetramide (R09189, EC 2.1.1.-). Catalysed by C-methyltransferase: SLUN_31255.
  2-Phosphoglycolate <=> Glycolate. 2-Phosphoglycolate + H2O <=> Glycolate + Orthophosphate (R01334, EC 3.1.3.18). Catalysed by phosphoglycolate phosphatase: SLUN_17795.
  Glycolate + Oxygen <=> Glyoxylate + Hydrogen peroxide (R00475, EC 1.1.3.15). Catalysed by glycolate dehydrogenase FAD-linked subunit: SLUN_14980.
  Malonyl-[acp] methyl ester <=> 3-Ketoglutaryl-[acp] methyl ester. Malonyl-[acp] methyl ester + Malonyl-[acyl-carrier protein] <=> 3-Ketoglutaryl-[acp] methyl ester + CO2 + Acyl-carrier protein (R10115, EC 2.3.1.179). Catalysed by 3-oxoacyl-[acyl-carrier-protein] synthase II: SLUN_06225, fabF, SLUN_33490.
  3-Ketoglutaryl-[acp] methyl ester <=> 3-Hydroxyglutaryl-[acp] methyl ester. 3-Ketoglutaryl-[acp] methyl ester + NADPH + H+ <=> 3-Hydroxyglutaryl-[acp] methyl ester + NADP+ (R10116, EC 1.1.1.100). Catalysed by 3-oxoacyl-[acyl-carrier protein] reductase: SLUN_05955, fabG, SLUN_08845, SLUN_29160, SLUN_32175, SLUN_33510, SLUN_33560.
  Glutaryl-[acp] methyl ester <=> 3-Ketopimeloyl-[acp] methyl ester. Glutaryl-[acp] methyl ester + Malonyl-[acyl-carrier protein] <=> 3-Ketopimeloyl-[acp] methyl ester + CO2 + Acyl-carrier protein (R10119, EC 2.3.1.179). Catalysed by 3-oxoacyl-[acyl-carrier-protein] synthase II: SLUN_06225, fabF, SLUN_33490.
  3-Ketopimeloyl-[acp] methyl ester <=> 3-Hydroxypimeloyl-[acp] methyl ester. 3-Ketopimeloyl-[acp] methyl ester + NADPH + H+ <=> 3-Hydroxypimeloyl-[acp] methyl ester + NADP+ (R10120, EC 1.1.1.100). Catalysed by 3-oxoacyl-[acyl-carrier protein] reductase: SLUN_05955, fabG, SLUN_08845, SLUN_29160, SLUN_32175, SLUN_33510, SLUN_33560.
  D-Ribulose 1-phosphate <=> Glycerone phosphate. D-Ribulose 1-phosphate <=> Glycerone phosphate + Glycolaldehyde (R12696, EC 4.1.2.17). Catalysed by L-fuculose-phosphate aldolase: SLUN_08910.
  Demethylmenaquinol <=> Menaquinol. Demethylmenaquinol + S-Adenosyl-L-methionine <=> Menaquinol + S-Adenosyl-L-homocysteine (R09736, EC 2.1.1.163). Catalysed by demethylmenaquinone methyltransferase / 2-methoxy-6-polyprenyl-1,4-benzoquinol methylase: SLUN_23285.
  4-Hydroxybenzoate + all-trans-Polyprenyl diphosphate <=> 4-Hydroxy-3-polyprenylbenzoate. all-trans-Polyprenyl diphosphate + 4-Hydroxybenzoate <=> 4-Hydroxy-3-polyprenylbenzoate + Diphosphate (R05000, EC 2.5.1.39). Catalysed by 4-hydroxybenzoate polyprenyltransferase: ubiA (SLUN_23185).
  4-Hydroxy-3-polyprenylbenzoate <=> 2-Polyprenylphenol. 2-Polyprenylphenol + CO2 <=> 4-Hydroxy-3-polyprenylbenzoate (R04985, EC 4.1.1.98). Catalysed by 4-hydroxy-3-polyprenylbenzoate decarboxylase: SLUN_23180; flavin prenyltransferase: SLUN_21360, SLUN_23190.
  2-Methoxy-6-all-trans-polyprenyl-1,4-benzoquinol <=> 5-Methoxy-2-methyl-3-(all-trans-polyprenyl)benzene-1,4-diol. S-Adenosyl-L-methionine + 2-Methoxy-6-all-trans-polyprenyl-1,4-benzoquinol <=> S-Adenosyl-L-homocysteine + 5-Methoxy-2-methyl-3-(all-trans-polyprenyl)benzene-1,4-diol (R09737, EC 2.1.1.201). Catalysed by demethylmenaquinone methyltransferase / 2-methoxy-6-polyprenyl-1,4-benzoquinol methylase: SLUN_23285.
  UDP-glucose <=> UDP-glucuronate. UDP-glucose + H2O + 2 NAD+ <=> UDP-glucuronate + 2 NADH + 2 H+ (R00286, EC 1.1.1.22). Catalysed by UDPglucose 6-dehydrogenase: SLUN_15595.
  D-Xylulose <=> D-Xylulose 5-phosphate. ATP + D-Xylulose <=> ADP + D-Xylulose 5-phosphate (R01639, EC 2.7.1.17). Catalysed by xylulokinase: SLUN_12525, xylB (SLUN_33295).
  trans-Cinnamate <=> cis-3-(3-Carboxyethenyl)-3,5-cyclohexadiene-1,2-diol. trans-Cinnamate + Oxygen + NADH + H+ <=> cis-3-(3-Carboxyethenyl)-3,5-cyclohexadiene-1,2-diol + NAD+ (R06783, EC 1.14.12.19). Catalysed by 3-phenylpropionate/trans-cinnamate dioxygenase ferredoxin reductase component: SLUN_10330, SLUN_12550; 3-phenylpropionate/trans-cinnamate dioxygenase ferredoxin component: SLUN_09225, SLUN_37320.
  Glycine <=> Iminoglycine. Glycine + Oxygen <=> Iminoglycine + Hydrogen peroxide (R07463, EC 1.4.3.19). Catalysed by glycine oxidase: thiO (SLUN_10340).
  Oxaloacetate <=> L-Aspartate. L-Aspartate + 2-Oxoglutarate <=> Oxaloacetate + L-Glutamate (R00355, EC 2.6.1.1). Catalysed by aspartate aminotransferase: SLUN_23745.
  Pyruvate <=> L-Alanine. L-Alanine + 2-Oxoglutarate <=> Pyruvate + L-Glutamate (R00258, EC 2.6.1.2). Catalysed by alanine-synthesizing transaminase: SLUN_25285.
  (6Z,9Z,12Z,15Z,18Z,21Z)-Tetracosahexaenoyl-CoA => (2E,6Z,9Z,12Z,15Z,18Z,21Z)-Tetracosaheptaenoyl-CoA. (6Z,9Z,12Z,15Z,18Z,21Z)-Tetracosahexaenoyl-CoA + Oxygen <=> (2E,6Z,9Z,12Z,15Z,18Z,21Z)-Tetracosaheptaenoyl-CoA + Hydrogen peroxide (R07934, EC 1.3.3.6). Catalysed by acyl-CoA oxidase: SLUN_38645.
  (6Z,9Z,12Z,15Z,18Z)-Tetracosapentaenoyl-CoA => (2E,6Z,9Z,12Z,15Z,18Z)-Tetracosahexaenoyl-CoA. (6Z,9Z,12Z,15Z,18Z)-Tetracosapentaenoyl-CoA + Oxygen <=> (2E,6Z,9Z,12Z,15Z,18Z)-Tetracosahexaenoyl-CoA + Hydrogen peroxide (R07950, EC 1.3.3.6). Catalysed by acyl-CoA oxidase: SLUN_38645.
  Glycine <=> 5-Aminolevulinate. Succinyl-CoA + Glycine <=> 5-Aminolevulinate + CoA + CO2 (R00830, EC 2.3.1.37). Catalysed by 5-aminolevulinate synthase: hemA (SLUN_31610).
  Anthraniloyl-CoA <=> 2-Methylquinolin-4-ol. Anthraniloyl-CoA + 2 Malonyl-CoA <=> 2-Methylquinolin-4-ol + 3 CO2 + 3 CoA (R12049, EC 2.3.1.-). Catalysed by acyl carrier protein: SLUN_04110, SLUN_12100.
  Indoleglycerol phosphate <=> Indole. Indoleglycerol phosphate <=> Indole + D-Glyceraldehyde 3-phosphate (R02340, EC 4.2.1.20). Catalysed by tryptophan synthase alpha chain: SLUN_09960; tryptophan synthase beta chain: trpB.
  Acetate <=> Acetyl-CoA. ATP + Acetate + CoA <=> AMP + Diphosphate + Acetyl-CoA (R00235, EC 6.2.1.1). Catalysed by acetyl-CoA synthetase: acs (SLUN_21125), acs (SLUN_21955), SLUN_31710.
  D-Glucose 1-phosphate <=> UDP-glucose. UTP + D-Glucose 1-phosphate <=> Diphosphate + UDP-glucose (R00289, EC 2.7.7.9). Catalysed by UTP--glucose-1-phosphate uridylyltransferase: galU (SLUN_16415).
  2-Aminomuconate semialdehyde <=> 2-Aminomuconate. 2-Aminomuconate semialdehyde + NAD+ + H2O <=> 2-Aminomuconate + H+ + NADH (R03889, EC 1.2.1.32). Catalysed by aminomuconate-semialdehyde/2-hydroxymuconate-6-semialdehyde dehydrogenase: SLUN_38545.
  5,10-Methylenetetrahydrofolate <=> 5-Methyltetrahydrofolate. 5-Methyltetrahydrofolate + NAD+ <=> 5,10-Methylenetetrahydrofolate + NADH + H+ (R07168, EC 1.5.1.54). Catalysed by methylenetetrahydrofolate reductase (NADH): metF (SLUN_10315), metF (SLUN_33735), SLUN_37345.
  2-Oxo-3-hydroxy-4-phosphobutanoate <=> O-Phospho-4-hydroxy-L-threonine. O-Phospho-4-hydroxy-L-threonine + 2-Oxoglutarate <=> 2-Oxo-3-hydroxy-4-phosphobutanoate + L-Glutamate (R05085, EC 2.6.1.52). Catalysed by phosphoserine aminotransferase: SLUN_17555.
  Pyridoxine phosphate <=> Pyridoxal phosphate. Pyridoxine phosphate + Oxygen <=> Hydrogen peroxide + Pyridoxal phosphate (R00278, EC 1.4.3.5). Catalysed by pyridoxamine 5'-phosphate oxidase: SLUN_17185, pdxH (SLUN_17425).
  L-4-Hydroxyphenylglycine + L-Arginine + L-Serine <=> Nocardicin G. 5 ATP + 3 L-4-Hydroxyphenylglycine + L-Arginine + L-Serine + H2O <=> 5 AMP + 5 Diphosphate + Nocardicin G + L-4-Hydroxyphenylglycyl-L-arginine (R10880). Catalysed by MbtH protein: SLUN_13700, SLUN_22190, SLUN_38420.
  2-Dehydro-3-deoxy-6-phospho-D-gluconate <=> D-Glyceraldehyde 3-phosphate + Pyruvate (R05605, EC 4.1.2.14). Catalysed by 2-dehydro-3-deoxyphosphogluconate aldolase / (4S)-4-hydroxy-2-oxoglutarate aldolase: SLUN_11350.
  O-Phospho-L-serine <=> N-[(2S)-2-Amino-2-carboxyethyl]-L-glutamate. O-Phospho-L-serine + L-Glutamate <=> N-[(2S)-2-Amino-2-carboxyethyl]-L-glutamate + Orthophosphate (R11705, EC 2.5.1.140). Catalysed by N-(2-amino-2-carboxyethyl)-L-glutamate synthase: SLUN_13825.
  Thiamin monophosphate <=> Thiamine. Thiamin monophosphate + H2O <=> Thiamine + Orthophosphate (R02135, EC 3.1.3.100). Catalysed by ribosome biogenesis GTPase / thiamine phosphate phosphatase: rsgA (SLUN_26430), rsgA (SLUN_31330).
  2-trans,6-trans-Farnesal <=> Farnesoic acid. 2-trans,6-trans-Farnesal + NAD+ + H2O <=> Farnesoic acid + NADH + H+ (R08146, EC 1.2.1.3). Catalysed by aldehyde dehydrogenase (NAD+): SLUN_08020, SLUN_11530, SLUN_22325, SLUN_24905.
  Maleic acid <=> Fumarate (R01087, EC 5.2.1.1). Catalysed by maleate isomerase: SLUN_14460.
  L-Threonine <=> 2-Oxobutanoate. L-Threonine <=> 2-Oxobutanoate + Ammonia (R00996, EC 4.3.1.19). Catalysed by threonine dehydratase: SLUN_25205.
  (Gal)1 (GlcNAc)2 (S)1 <=> (Gal)1 (GlcNAc)1 (S)1. G13074 + H2O <=> G01391 + N-Acetyl-D-glucosamine (R07809, EC 3.2.1.52). Catalysed by hexosaminidase: SLUN_15100, SLUN_24690.
  (Gal)1 (GlcNAc)2 (S)2 <=> (Gal)1 (GlcNAc)1 (S)1. G13073 + H2O <=> G01391 + N-Acetyl-D-glucosamine 6-sulfate (R07810, EC 3.2.1.52). Catalysed by hexosaminidase: SLUN_15100, SLUN_24690.
  N-Acetyl-D-mannosamine 6-phosphate <=> N-Acetylneuraminate 9-phosphate. N-Acetylneuraminate 9-phosphate + Orthophosphate <=> N-Acetyl-D-mannosamine 6-phosphate + Phosphoenolpyruvate + H2O (R04435, EC 2.5.1.56). Catalysed by N-acetylneuraminate synthase: SLUN_24770.
  Very-long-chain acyl-CoA <=> Very-long-chain alpha-carboxyacyl-CoA. ATP + Very-long-chain acyl-CoA + HCO3- <=> ADP + Orthophosphate + Very-long-chain alpha-carboxyacyl-CoA (R13256, EC 6.4.1.-). Catalysed by acetyl-CoA/propionyl-CoA/long-chain acyl-CoA carboxylase, biotin carboxylase, biotin carboxyl carrier protein: SLUN_24970; propionyl-CoA/long-chain acyl-CoA carboxylase carboxyl transferase subunit: SLUN_24995; acyl-CoA carboxylase epsilon subunit: SLUN_24990.
  (2R)-3-Sulfolactate <=> 3-Sulfopyruvate. (2R)-3-Sulfolactate + NAD+ <=> 3-Sulfopyruvate + NADH + H+ (R07136, EC 1.1.1.37). Catalysed by malate dehydrogenase: SLUN_24500.
  L-Arginine <=> L-Ornithine + Urea. L-Arginine + H2O <=> L-Ornithine + Urea (R00551, EC 3.5.3.1). Catalysed by arginase: SLUN_19215.
  Propanoyl-CoA <=> Propenoyl-CoA. Propanoyl-CoA + Oxygen <=> Propenoyl-CoA + Hydrogen peroxide (R12356, EC 1.3.3.6). Catalysed by acyl-CoA oxidase: SLUN_38645.
  3-Oxopropanoate <=> Acetyl-CoA. 3-Oxopropanoate + CoA + NAD+ <=> Acetyl-CoA + CO2 + NADH + H+ (R00705, EC 1.2.1.18, 1.2.1.27). Catalysed by malonate-semialdehyde dehydrogenase (acetylating) / methylmalonate-semialdehyde dehydrogenase: mmsA (SLUN_13985).
  3-Oxopropanoate <=> Acetyl-CoA. 3-Oxopropanoate + CoA + NADP+ <=> Acetyl-CoA + CO2 + NADPH + H+ (R00706, EC 1.2.1.18). Catalysed by malonate-semialdehyde dehydrogenase (acetylating) / methylmalonate-semialdehyde dehydrogenase: mmsA.
  3,4-Dihydroxyphenylacetate <=> 2-Hydroxy-5-carboxymethylmuconate semialdehyde. 3,4-Dihydroxyphenylacetate + Oxygen <=> 2-Hydroxy-5-carboxymethylmuconate semialdehyde (R03303, EC 1.13.11.15). Catalysed by 3,4-dihydroxyphenylacetate 2,3-dioxygenase: SLUN_38550.
  5-Carboxymethyl-2-hydroxymuconate <=> 5-Carboxy-2-oxohept-3-enedioate (R04379, EC 5.3.3.10). Catalysed by 5-carboxymethyl-2-hydroxymuconate isomerase: SLUN_10945.
  (GalNAc)2 (GlcA)1 (S)1 <=> DWA-2. G13043 + H2O <=> DWA-2 + N-Acetylgalactosamine (R07824, EC 3.2.1.35). Catalysed by hyaluronoglucosaminidase: SLUN_13525.
  Acetoacetate <=> (R)-3-Hydroxybutanoate. (R)-3-Hydroxybutanoate + NAD+ <=> Acetoacetate + NADH + H+ (R01361, EC 1.1.1.30). Catalysed by 3-hydroxybutyrate dehydrogenase: SLUN_04910.
  dTDP-3-methyl-4-oxo-2,6-dideoxy-D-glucose <=> dTDP-3-methyl-4-oxo-2,6-dideoxy-L-allose (R08934, EC 5.1.3.-). Catalysed by NDP-hexose 5-epimerase: SLUN_13810.
  dTDP-3,4-dioxo-2,6-dideoxy-D-glucose <=> dTDP-3-amino-2,3,6-trideoxy-4-keto-D-glucose. dTDP-3,4-dioxo-2,6-dideoxy-D-glucose + L-Glutamate <=> dTDP-3-amino-2,3,6-trideoxy-4-keto-D-glucose + 2-Oxoglutarate (R06631, EC 2.6.1.-). Catalysed by dTDP-3-amino-2,3,6-trideoxy-4-keto-D-glucose/dTDP-3-amino-3,4,6-trideoxy-alpha-D-glucose/dTDP-2,6-dideoxy-D-kanosamine transaminase: SLUN_13800.
  3-Aminopropanal <=> beta-Alanine. 3-Aminopropanal + NAD+ + H2O <=> beta-Alanine + NADH + H+ (R00904, EC 1.2.1.3). Catalysed by aldehyde dehydrogenase (NAD+): SLUN_08020, SLUN_11530, SLUN_22325, SLUN_24905.
  L-Aspartate <=> (2S)-2-Nitrobutanedioate. L-Aspartate + 3 NADPH + 3 H+ + 3 Oxygen <=> (2S)-2-Nitrobutanedioate + 3 NADP+ + 4 H2O (R12907, EC 1.14.13.248). Catalysed by L-aspartate N-monooxygenase (nitrosuccinate-forming): SLUN_11645.
  8-Amino-7-(carboxyamino)nonanoate <=> Dethiobiotin. 8-Amino-7-(carboxyamino)nonanoate + ATP <=> Dethiobiotin + ADP + Orthophosphate (R12934, EC 6.3.3.3). Catalysed by dethiobiotin synthetase: SLUN_05630.
  D-Glucose 1-phosphate <=> CDP-glucose. CTP + D-Glucose 1-phosphate <=> Diphosphate + CDP-glucose (R00956, EC 2.7.7.33). Catalysed by glucose-1-phosphate cytidylyltransferase: SLUN_34515.
  UDP-N-acetyl-alpha-D-glucosamine <=> UDP-N-acetyl-2-amino-2-deoxy-D-glucuronate. UDP-N-acetyl-alpha-D-glucosamine + 2 NAD+ + H2O <=> UDP-N-acetyl-2-amino-2-deoxy-D-glucuronate + 2 NADH + 2 H+ (R00421, EC 1.1.1.136). Catalysed by UDP-N-acetyl-D-glucosamine dehydrogenase: SLUN_24260.
  UDP-2-acetamido-3-amino-2,3-dideoxy-alpha-D-glucuronate <=> UDP-2,3-diacetamido-2,3-dideoxy-alpha-D-glucuronate. Acetyl-CoA + UDP-2-acetamido-3-amino-2,3-dideoxy-alpha-D-glucuronate <=> CoA + UDP-2,3-diacetamido-2,3-dideoxy-alpha-D-glucuronate (R10100, EC 2.3.1.201). Catalysed by UDP-2-acetamido-3-amino-2,3-dideoxy-glucuronate N-acetyltransferase: SLUN_13160.
  Decaprenol phosphate + UDP-N-acetyl-D-glucosamine <=> GlcNAc-pyrophosphoryldecaprenol. UDP-N-acetyl-D-glucosamine + Decaprenol phosphate <=> UMP + GlcNAc-pyrophosphoryldecaprenol (R12075, EC 2.7.8.35). Catalysed by UDP-GlcNAc:undecaprenyl-phosphate/decaprenyl-phosphate GlcNAc-1-phosphate transferase: SLUN_27095.
  1D-myo-Inositol 3-phosphate <=> myo-Inositol. 1D-myo-Inositol 3-phosphate + H2O <=> myo-Inositol + Orthophosphate (R01187, EC 3.1.3.25). Catalysed by myo-inositol-1(or 4)-monophosphatase: SLUN_11430, SLUN_27630, SLUN_29705.
  N4-Acetylaminobutanal <=> 4-Acetamidobutanoate. N4-Acetylaminobutanal + NAD+ + H2O <=> 4-Acetamidobutanoate + NADH + H+ (R05050, EC 1.2.1.3). Catalysed by aldehyde dehydrogenase (NAD+): SLUN_08020, SLUN_11530, SLUN_22325, SLUN_24905.
  gamma-Glutamyl-gamma-aminobutyraldehyde <=> 4-(L-gamma-Glutamylamino)butanoate. gamma-Glutamyl-gamma-aminobutyraldehyde + NAD+ + H2O <=> 4-(L-gamma-Glutamylamino)butanoate + NADH + H+ (R07417, EC 1.2.1.99). Catalysed by 4-(gamma-glutamylamino)butanal dehydrogenase: SLUN_12305, SLUN_38540.
  gamma-Glutamyl-gamma-aminobutyraldehyde <=> 4-(L-gamma-Glutamylamino)butanoate. gamma-Glutamyl-gamma-aminobutyraldehyde + NADP+ + H2O <=> 4-(L-gamma-Glutamylamino)butanoate + NADPH + H+ (R07418, EC 1.2.1.99). Catalysed by 4-(gamma-glutamylamino)butanal dehydrogenase: SLUN_12305, SLUN_38540.
  L-Tyrosine <=> 3,4-Dihydroxy-L-phenylalanine. L-Tyrosine + Oxygen <=> 3,4-Dihydroxy-L-phenylalanine + H2O (R00731, EC 1.14.18.1). Catalysed by tyrosinase: SLUN_35010.
  2-Oxo-2,3-dihydrofuran-5-acetate <=> 3-Oxoadipate. 2-Oxo-2,3-dihydrofuran-5-acetate + H2O <=> 3-Oxoadipate (R02991, EC 3.1.1.24). Catalysed by 3-oxoadipate enol-lactonase: SLUN_29645; 3-oxoadipate enol-lactonase / 4-carboxymuconolactone decarboxylase: pcaC (SLUN_32260).
  1-Acyl-sn-glycerol 3-phosphate <=> Phosphatidate. Phosphatidate + CoA <=> 1-Acyl-sn-glycerol 3-phosphate + Acyl-CoA (R02241, EC 2.3.1.51). Catalysed by 1-acyl-sn-glycerol-3-phosphate acyltransferase: SLUN_05510, SLUN_07135, SLUN_08395, SLUN_10415.
  1,2-Diacyl-sn-glycerol <=> Triacylglycerol. Triacylglycerol + CoA <=> 1,2-Diacyl-sn-glycerol + Acyl-CoA (R02251, EC 2.3.1.20). Catalysed by wax synthase / diacylglycerol O-acyltransferase: SLUN_34875.
  2-Hydroxy-5-methyl-1-naphthoate <=> 2,7-Dihydroxy-5-methyl-1-naphthoate. 2-Hydroxy-5-methyl-1-naphthoate + 2 Reduced ferredoxin + 2 H+ + Oxygen <=> 2,7-Dihydroxy-5-methyl-1-naphthoate + 2 Oxidized ferredoxin + H2O (R10796, EC 1.14.15.31). Catalysed by 2-hydroxy-5-methyl-1-naphthoate 7-hydroxylase: SLUN_00485, SLUN_15750, SLUN_38635.
  7-Chloro-L-tryptophan <=> Monodechloroaminopyrrolnitrin. 7-Chloro-L-tryptophan + Oxygen <=> Monodechloroaminopyrrolnitrin + CO2 + 2 H2O (R11105). Catalysed by monodechloroaminopyrrolnitrin synthase: SLUN_27530.
  dTDP-3-oxo-4,6-dideoxy-D-glucose <=> dTDP-3-amino-3,4,6-trideoxy-D-glucose. dTDP-3-oxo-4,6-dideoxy-D-glucose + L-Glutamate <=> dTDP-3-amino-3,4,6-trideoxy-D-glucose + 2-Oxoglutarate (R06426, EC 2.6.1.106). Catalysed by dTDP-3-amino-2,3,6-trideoxy-4-keto-D-glucose/dTDP-3-amino-3,4,6-trideoxy-alpha-D-glucose/dTDP-2,6-dideoxy-D-kanosamine transaminase: SLUN_13800.
  dTDP-3-oxo-2,6-dideoxy-D-glucose <=> dTDP-2,6-dideoxy-D-kanosamine (R08928). Catalysed by dTDP-3-amino-2,3,6-trideoxy-4-keto-D-glucose/dTDP-3-amino-3,4,6-trideoxy-alpha-D-glucose/dTDP-2,6-dideoxy-D-kanosamine transaminase: SLUN_13800.
  cis-4-Hydroxy-D-proline <=> 1-Pyrroline-4-hydroxy-2-carboxylate. cis-4-Hydroxy-D-proline + Acceptor <=> 1-Pyrroline-4-hydroxy-2-carboxylate + Reduced acceptor (R11428, EC 1.5.99.-). Catalysed by D-hydroxyproline dehydrogenase subunit beta: SLUN_30365; D-hydroxyproline dehydrogenase subunit alpha: SLUN_30375.
  1-Pyrroline-4-hydroxy-2-carboxylate <=> 2,5-Dioxopentanoate. 1-Pyrroline-4-hydroxy-2-carboxylate + H2O <=> 2,5-Dioxopentanoate + Ammonia (R02280, EC 3.5.4.22). Catalysed by 1-pyrroline-4-hydroxy-2-carboxylate deaminase: SLUN_30380, SLUN_34375.
  2,5-Dioxopentanoate <=> 2-Oxoglutarate. 2,5-Dioxopentanoate + NADP+ + H2O <=> 2-Oxoglutarate + NADPH + H+ (R00264, EC 1.2.1.3). Catalysed by aldehyde dehydrogenase (NAD+): SLUN_08020, SLUN_11530, SLUN_22325, SLUN_24905.
  Prephenate <=> 3-(4-Hydroxyphenyl)pyruvate. Prephenate + NAD+ <=> 3-(4-Hydroxyphenyl)pyruvate + CO2 + NADH + H+ (R01728, EC 1.3.1.12). Catalysed by prephenate dehydrogenase: SLUN_08405, SLUN_21350.
  L-Ornithine <=> D-Ornithine (R00672, EC 5.1.1.10). Catalysed by amino-acid racemase: SLUN_15755.
  L-Arogenate <=> L-Phenylalanine. L-Arogenate <=> L-Phenylalanine + H2O + CO2 (R00691, EC 4.2.1.51). Catalysed by prephenate dehydratase: SLUN_19590.
  N-Acetyl-D-mannosamine <=> N-Acetylneuraminate. N-Acetylneuraminate + Orthophosphate <=> N-Acetyl-D-mannosamine + Phosphoenolpyruvate + H2O (R01804, EC 2.5.1.56). Catalysed by N-acetylneuraminate synthase: SLUN_24770.
  L-Glutamate 5-semialdehyde <=> L-Glutamate. L-Glutamate 5-semialdehyde + NADP+ + H2O <=> L-Glutamate + NADPH + H+ (R13148, EC 1.2.1.88). Catalysed by 1-pyrroline-5-carboxylate dehydrogenase: pruA (SLUN_27940).
  Starch <=> D-Glucose 1-phosphate. Starch + Orthophosphate <=> Amylose + D-Glucose 1-phosphate (R02111, EC 2.4.1.1). Catalysed by glycogen phosphorylase: SLUN_27540; 4-alpha-glucanotransferase: malQ (SLUN_13515).
  Hexadecanoic acid <=> Palmitoyl-CoA. ATP + Hexadecanoic acid + CoA <=> AMP + Palmitoyl-CoA + Diphosphate (R01280, EC 6.2.1.3). Catalysed by long-chain-fatty-acid---CoA ligase: SLUN_03085, SLUN_07950, SLUN_10460, SLUN_12905, SLUN_31615, SLUN_32815, SLUN_33100.
  Ubiquinone + NADH + H+ => Ubiquinol + NAD+. Ubiquinone + NADH + H+ + 4 H+ <=> Ubiquinol + NAD+ + 4 H+ (R11945, EC 7.1.1.2). Catalysed by NADH-quinone oxidoreductase subunit A: SLUN_23315, SLUN_23580; NADH-quinone oxidoreductase subunit B: SLUN_23320, SLUN_23585; NADH-quinone oxidoreductase subunit C: SLUN_23325; NADH-quinone oxidoreductase subunit D: SLUN_22465, SLUN_23330; NADH-quinone oxidoreductase subunit E: SLUN_23335; NADH-quinone oxidoreductase subunit F: SLUN_23340, SLUN_32860; NADH-quinone oxidoreductase subunit G: SLUN_23345; NADH-quinone oxidoreductase subunit H: SLUN_23350, SLUN_23595; NADH-quinone oxidoreductase subunit I: SLUN_23355, SLUN_23600; NADH-quinone oxidoreductase subunit J: SLUN_23360, SLUN_23605; NADH-quinone oxidoreductase subunit K: SLUN_23365, SLUN_23610; NADH-quinone oxidoreductase subunit L: SLUN_23370, SLUN_23615; NADH-quinone oxidoreductase subunit M: SLUN_23375, SLUN_23620; NADH-quinone oxidoreductase subunit N: SLUN_23380, SLUN_23625.
  D-Ribose 5-phosphate <=> 5-Phospho-alpha-D-ribose 1-diphosphate. ATP + D-Ribose 5-phosphate <=> AMP + 5-Phospho-alpha-D-ribose 1-diphosphate (R01049, EC 2.7.6.1). Catalysed by ribose-phosphate pyrophosphokinase: SLUN_16115.
  D-Ribose 5-phosphate + D-Glyceraldehyde 3-phosphate + L-Glutamine <=> Pyridoxal phosphate. D-Ribose 5-phosphate + D-Glyceraldehyde 3-phosphate + L-Glutamine <=> Pyridoxal phosphate + L-Glutamate + 3 H2O + Orthophosphate (R10089, EC 4.3.3.6). Catalysed by pyridoxal 5'-phosphate synthase pdxS subunit: SLUN_06900; pyridoxal 5'-phosphate synthase pdxT subunit: pdxT (SLUN_06895).
  2-Oxoadipate <=> Glutaryl-CoA. 2-Oxoadipate + CoA + NAD+ <=> Glutaryl-CoA + CO2 + NADH + H+ (R01933, EC 1.2.1.-). Catalysed by dihydrolipoyl dehydrogenase: lpdA.
  Malonyl-[acyl-carrier protein] + Hexadecanoyl-[acp] <=> 3-Oxostearoyl-[acp]. Hexadecanoyl-[acp] + Malonyl-[acyl-carrier protein] <=> 3-Oxostearoyl-[acp] + Acyl-carrier protein + CO2 (R07762, EC 2.3.1.179). Catalysed by 3-oxoacyl-[acyl-carrier-protein] synthase II: SLUN_06225, fabF, SLUN_33490.
  3-Oxostearoyl-[acp] <=> (3R)-3-Hydroxyoctadecanoyl-[acyl-carrier protein]. 3-Oxostearoyl-[acp] + NADPH + H+ <=> (3R)-3-Hydroxyoctadecanoyl-[acyl-carrier protein] + NADP+ (R07763, EC 1.1.1.100). Catalysed by 3-oxoacyl-[acyl-carrier protein] reductase: SLUN_05955, fabG, SLUN_08845, SLUN_29160, SLUN_32175, SLUN_33510, SLUN_33560.
  Retinol <=> Retinal. Retinol + NAD+ <=> Retinal + NADH + H+ (R02124, EC 1.1.1.1). Catalysed by S-(hydroxymethyl)glutathione dehydrogenase / alcohol dehydrogenase: SLUN_08015, SLUN_11390; alcohol dehydrogenase, propanol-preferring: SLUN_32745.
